Model Exported from COBRA Toolbox (emilpaulitz/PCM): starch synthesis
Organism: Arabidopsis thaliana
5 reactions and 15 genes.

1. Phosphoglucomutase (PGM_h), EC 5.4.2.2
   beta-D-glucose 6-phosphate <-> Glucose 1-phosphate  (chloroplast)
   Genes: Lj0g3v0298899.1 or Lj4g3v3099620.1 or Lj5g3v2029660.1 or Lj5g3v2029660.2

2. G1P adenylyltransferase (AGPase_h), EC 2.7.7.27
   Adenosine 5-triphosphate + H+, proton + Glucose 1-phosphate -> Diphosphate, Pyrophosphate + ADP-Glucose  (chloroplast)
   Genes: (APS2 [At1g05610] and Lj1g3v2126130.1) or (APS2 [At1g05610] and APL4 [At2g21590]) or (APS2 [At1g05610] and APL3 [At4g39210]) or (APS2 [At1g05610] and APL1 [At5g19220]) or (Lj1g3v2126130.1 and (Lj0g3v0050689.1 or Lj2g3v3337310.1)) or (APL4 [At2g21590] and (Lj0g3v0050689.1 or Lj2g3v3337310.1)) or (APL3 [At4g39210] and (Lj0g3v0050689.1 or Lj2g3v3337310.1)) or (APL1 [At5g19220] and (Lj0g3v0050689.1 or Lj2g3v3337310.1))

3. starch synthase (StS_h1), EC 2.4.1.21
   H2O, water + ADP-Glucose -> Adenosine 5-diphosphate + H+, proton + Starch, X+1 glucose units  (chloroplast)
   Genes: Lj1g3v2975950.1 or Lj2g3v1058180.1 or Lj4g3v0281070.1 or Lj6g3v1874670.1

4. starch synthase (StS_h2), EC 2.4.1.21
   ADP-Glucose + Starch, X+1 glucose units -> Adenosine 5-diphosphate + H+, proton + Starch, X+2 glucose units  (chloroplast)
   Genes: Lj1g3v2975950.1 or Lj2g3v1058180.1 or Lj4g3v0281070.1 or Lj6g3v1874670.1

5. starch synthase (StS_h3), EC 2.4.1.21
   ADP-Glucose + Starch, X+2 glucose units -> Adenosine 5-diphosphate + H+, proton + Starch, X+3 glucose units  (chloroplast)
   Genes: Lj1g3v2975950.1 or Lj2g3v1058180.1 or Lj4g3v0281070.1 or Lj6g3v1874670.1